Pathway: Metabolic pathways - Dichelobacter nodosus (part 1 of 4)
KEGG pathway dno01100
Organism: Dichelobacter nodosus (Prokaryotes > Bacteria > other Gammaproteobacteria > Dichelobacter)
Genes are placed on KEGG's reference pathway by orthology. The organism may not use every step.
Class: Pathway map

Fatty acid biosynthesis, elongation (module M00083, complete in this genome):
Step 1: Acetyl-[acyl-carrier protein] + Malonyl-[acyl-carrier protein] <=> Acetoacetyl-[acp]. Acetyl-[acyl-carrier protein] + Malonyl-[acyl-carrier protein] <=> Acetoacetyl-[acp] + CO2 + Acyl-carrier protein (R04355, EC 2.3.1.179, 2.3.1.41). Catalysed by 3-oxoacyl-[acyl-carrier-protein] synthase I: fabB (DNO_0315); 3-oxoacyl-[acyl-carrier-protein] synthase II: fabF (DNO_1211).
Step 2: Acetoacetyl-[acp] <=> (3R)-3-Hydroxybutanoyl-[acyl-carrier protein]. (3R)-3-Hydroxybutanoyl-[acyl-carrier protein] + NADP+ <=> Acetoacetyl-[acp] + NADPH + H+ (R04533, EC 1.1.1.100). Catalysed by 3-oxoacyl-[acyl-carrier protein] reductase: DNO_0531, fabG (DNO_1209).
Step 3: (3R)-3-Hydroxybutanoyl-[acyl-carrier protein] <=> But-2-enoyl-[acyl-carrier protein]. (3R)-3-Hydroxybutanoyl-[acyl-carrier protein] <=> But-2-enoyl-[acyl-carrier protein] + H2O (R04428, EC 4.2.1.59). Catalysed by 3-hydroxyacyl-[acyl-carrier protein] dehydratase / trans-2-decenoyl-[acyl-carrier protein] isomerase: fabA (DNO_0314); 3-hydroxyacyl-[acyl-carrier-protein] dehydratase: fabZ (DNO_0684).
Step 4: But-2-enoyl-[acyl-carrier protein] <=> Butyryl-[acp]. Butyryl-[acp] + NAD+ <=> But-2-enoyl-[acyl-carrier protein] + NADH + H+ (R04429, EC 1.3.1.9). Catalysed by enoyl-[acyl-carrier protein] reductase I: DNO_0074. Alternatively: Butyryl-[acp] + NADP+ <=> But-2-enoyl-[acyl-carrier protein] + NADPH + H+ (R04430, EC 1.3.1.10). Catalysed by enoyl-[acyl-carrier protein] reductase I: DNO_0074.
Step 5: Butyryl-[acp] + Malonyl-[acyl-carrier protein] <=> 3-Oxohexanoyl-[acp]. Butyryl-[acp] + Malonyl-[acyl-carrier protein] <=> 3-Oxohexanoyl-[acp] + CO2 + Acyl-carrier protein (R04952, EC 2.3.1.179, 2.3.1.41). Catalysed by 3-oxoacyl-[acyl-carrier-protein] synthase I: fabB; 3-oxoacyl-[acyl-carrier-protein] synthase II: fabF.
Step 6: 3-Oxohexanoyl-[acp] <=> (3R)-3-Hydroxyhexanoyl-[acyl-carrier protein]. (3R)-3-Hydroxyhexanoyl-[acyl-carrier protein] + NADP+ <=> 3-Oxohexanoyl-[acp] + NADPH + H+ (R04953, EC 1.1.1.100). Catalysed by 3-oxoacyl-[acyl-carrier protein] reductase: DNO_0531, fabG.
Step 7: (3R)-3-Hydroxyhexanoyl-[acyl-carrier protein] <=> trans-Hex-2-enoyl-[acp]. (3R)-3-Hydroxyhexanoyl-[acyl-carrier protein] <=> trans-Hex-2-enoyl-[acp] + H2O (R04954, EC 4.2.1.59). Catalysed by 3-hydroxyacyl-[acyl-carrier protein] dehydratase / trans-2-decenoyl-[acyl-carrier protein] isomerase: fabA; 3-hydroxyacyl-[acyl-carrier-protein] dehydratase: fabZ.
Step 8: trans-Hex-2-enoyl-[acp] <=> Hexanoyl-[acp]. Hexanoyl-[acp] + NAD+ <=> trans-Hex-2-enoyl-[acp] + NADH + H+ (R04955, EC 1.3.1.9). Catalysed by enoyl-[acyl-carrier protein] reductase I: DNO_0074. Alternatively: Hexanoyl-[acp] + NADP+ <=> trans-Hex-2-enoyl-[acp] + NADPH + H+ (R04956, EC 1.3.1.10). Catalysed by enoyl-[acyl-carrier protein] reductase I: DNO_0074.
Step 9: Hexanoyl-[acp] + Malonyl-[acyl-carrier protein] <=> 3-Oxooctanoyl-[acp]. Hexanoyl-[acp] + Malonyl-[acyl-carrier protein] <=> 3-Oxooctanoyl-[acp] + CO2 + Acyl-carrier protein (R04957, EC 2.3.1.179, 2.3.1.41). Catalysed by 3-oxoacyl-[acyl-carrier-protein] synthase I: fabB; 3-oxoacyl-[acyl-carrier-protein] synthase II: fabF.
Step 10: 3-Oxooctanoyl-[acp] <=> (3R)-3-Hydroxyoctanoyl-[acyl-carrier protein]. (3R)-3-Hydroxyoctanoyl-[acyl-carrier protein] + NADP+ <=> 3-Oxooctanoyl-[acp] + NADPH + H+ (R04536, EC 1.1.1.100). Catalysed by 3-oxoacyl-[acyl-carrier protein] reductase: DNO_0531, fabG.
Step 11: (3R)-3-Hydroxyoctanoyl-[acyl-carrier protein] <=> trans-Oct-2-enoyl-[acp]. (3R)-3-Hydroxyoctanoyl-[acyl-carrier protein] <=> trans-Oct-2-enoyl-[acp] + H2O (R04537, EC 4.2.1.59). Catalysed by 3-hydroxyacyl-[acyl-carrier protein] dehydratase / trans-2-decenoyl-[acyl-carrier protein] isomerase: fabA; 3-hydroxyacyl-[acyl-carrier-protein] dehydratase: fabZ.
Step 12: trans-Oct-2-enoyl-[acp] <=> Octanoyl-[acp]. Octanoyl-[acp] + NAD+ <=> trans-Oct-2-enoyl-[acp] + NADH + H+ (R04958, EC 1.3.1.9). Catalysed by enoyl-[acyl-carrier protein] reductase I: DNO_0074. Alternatively: Octanoyl-[acp] + NADP+ <=> trans-Oct-2-enoyl-[acp] + NADPH + H+ (R04959, EC 1.3.1.10). Catalysed by enoyl-[acyl-carrier protein] reductase I: DNO_0074.
Step 13: Octanoyl-[acp] + Malonyl-[acyl-carrier protein] <=> 3-Oxodecanoyl-[acp]. Octanoyl-[acp] + Malonyl-[acyl-carrier protein] <=> 3-Oxodecanoyl-[acp] + CO2 + Acyl-carrier protein (R04960, EC 2.3.1.179, 2.3.1.41). Catalysed by 3-oxoacyl-[acyl-carrier-protein] synthase I: fabB; 3-oxoacyl-[acyl-carrier-protein] synthase II: fabF.
Step 14: 3-Oxodecanoyl-[acp] <=> (3R)-3-Hydroxydecanoyl-[acyl-carrier protein]. (3R)-3-Hydroxydecanoyl-[acyl-carrier protein] + NADP+ <=> 3-Oxodecanoyl-[acp] + NADPH (R04534, EC 1.1.1.100). Catalysed by 3-oxoacyl-[acyl-carrier protein] reductase: DNO_0531, fabG.
Step 15: (3R)-3-Hydroxydecanoyl-[acyl-carrier protein] <=> trans-Dec-2-enoyl-[acp]. (3R)-3-Hydroxydecanoyl-[acyl-carrier protein] <=> trans-Dec-2-enoyl-[acp] + H2O (R04535, EC 4.2.1.59). Catalysed by 3-hydroxyacyl-[acyl-carrier protein] dehydratase / trans-2-decenoyl-[acyl-carrier protein] isomerase: fabA; 3-hydroxyacyl-[acyl-carrier-protein] dehydratase: fabZ.
Step 16: trans-Dec-2-enoyl-[acp] <=> Decanoyl-[acp]. Decanoyl-[acp] + NAD+ <=> trans-Dec-2-enoyl-[acp] + NADH + H+ (R04961, EC 1.3.1.9). Catalysed by enoyl-[acyl-carrier protein] reductase I: DNO_0074. Alternatively: Decanoyl-[acp] + NADP+ <=> trans-Dec-2-enoyl-[acp] + NADPH + H+ (R04962, EC 1.3.1.10). Catalysed by enoyl-[acyl-carrier protein] reductase I: DNO_0074.
Step 17: Decanoyl-[acp] + Malonyl-[acyl-carrier protein] <=> 3-Oxododecanoyl-[acp]. Decanoyl-[acp] + Malonyl-[acyl-carrier protein] <=> 3-Oxododecanoyl-[acp] + CO2 + Acyl-carrier protein (R04963, EC 2.3.1.179, 2.3.1.41). Catalysed by 3-oxoacyl-[acyl-carrier-protein] synthase I: fabB; 3-oxoacyl-[acyl-carrier-protein] synthase II: fabF.
Step 18: 3-Oxododecanoyl-[acp] <=> (3R)-3-Hydroxydodecanoyl-[acyl-carrier protein]. (3R)-3-Hydroxydodecanoyl-[acyl-carrier protein] + NADP+ <=> 3-Oxododecanoyl-[acp] + NADPH + H+ (R04964, EC 1.1.1.100). Catalysed by 3-oxoacyl-[acyl-carrier protein] reductase: DNO_0531, fabG.
Step 19: (3R)-3-Hydroxydodecanoyl-[acyl-carrier protein] <=> trans-Dodec-2-enoyl-[acp]. (3R)-3-Hydroxydodecanoyl-[acyl-carrier protein] <=> trans-Dodec-2-enoyl-[acp] + H2O (R04965, EC 4.2.1.59). Catalysed by 3-hydroxyacyl-[acyl-carrier protein] dehydratase / trans-2-decenoyl-[acyl-carrier protein] isomerase: fabA; 3-hydroxyacyl-[acyl-carrier-protein] dehydratase: fabZ.
Step 20: trans-Dodec-2-enoyl-[acp] <=> Dodecanoyl-[acyl-carrier protein]. Dodecanoyl-[acyl-carrier protein] + NAD+ <=> trans-Dodec-2-enoyl-[acp] + NADH + H+ (R04724, EC 1.3.1.9). Catalysed by enoyl-[acyl-carrier protein] reductase I: DNO_0074. Alternatively: Dodecanoyl-[acyl-carrier protein] + NADP+ <=> trans-Dodec-2-enoyl-[acp] + NADPH + H+ (R04725, EC 1.3.1.10). Catalysed by enoyl-[acyl-carrier protein] reductase I: DNO_0074.
Step 21: Dodecanoyl-[acyl-carrier protein] + Malonyl-[acyl-carrier protein] <=> 3-Oxotetradecanoyl-[acp]. Dodecanoyl-[acyl-carrier protein] + Malonyl-[acyl-carrier protein] <=> 3-Oxotetradecanoyl-[acp] + CO2 + Acyl-carrier protein (R04726, EC 2.3.1.179, 2.3.1.41). Catalysed by 3-oxoacyl-[acyl-carrier-protein] synthase I: fabB; 3-oxoacyl-[acyl-carrier-protein] synthase II: fabF.
Step 22: 3-Oxotetradecanoyl-[acp] <=> (3R)-3-Hydroxytetradecanoyl-[acyl-carrier protein]. (3R)-3-Hydroxytetradecanoyl-[acyl-carrier protein] + NADP+ <=> 3-Oxotetradecanoyl-[acp] + NADPH + H+ (R04566, EC 1.1.1.100). Catalysed by 3-oxoacyl-[acyl-carrier protein] reductase: DNO_0531, fabG.
Step 23: (3R)-3-Hydroxytetradecanoyl-[acyl-carrier protein] <=> trans-Tetradec-2-enoyl-[acp]. (3R)-3-Hydroxytetradecanoyl-[acyl-carrier protein] <=> trans-Tetradec-2-enoyl-[acp] + H2O (R04568, EC 4.2.1.59). Catalysed by 3-hydroxyacyl-[acyl-carrier protein] dehydratase / trans-2-decenoyl-[acyl-carrier protein] isomerase: fabA; 3-hydroxyacyl-[acyl-carrier-protein] dehydratase: fabZ.
Step 24: trans-Tetradec-2-enoyl-[acp] <=> Tetradecanoyl-[acp]. Tetradecanoyl-[acp] + NAD+ <=> trans-Tetradec-2-enoyl-[acp] + NADH + H+ (R04966, EC 1.3.1.9). Catalysed by enoyl-[acyl-carrier protein] reductase I: DNO_0074. Alternatively: Tetradecanoyl-[acp] + NADP+ <=> trans-Tetradec-2-enoyl-[acp] + NADPH + H+ (R04967, EC 1.3.1.10). Catalysed by enoyl-[acyl-carrier protein] reductase I: DNO_0074.
Step 25: Tetradecanoyl-[acp] + Malonyl-[acyl-carrier protein] <=> 3-Oxohexadecanoyl-[acp]. Tetradecanoyl-[acp] + Malonyl-[acyl-carrier protein] <=> 3-Oxohexadecanoyl-[acp] + CO2 + Acyl-carrier protein (R04968, EC 2.3.1.179, 2.3.1.41). Catalysed by 3-oxoacyl-[acyl-carrier-protein] synthase I: fabB; 3-oxoacyl-[acyl-carrier-protein] synthase II: fabF.
Step 26: 3-Oxohexadecanoyl-[acp] <=> (3R)-3-Hydroxypalmitoyl-[acyl-carrier protein]. (3R)-3-Hydroxypalmitoyl-[acyl-carrier protein] + NADP+ <=> 3-Oxohexadecanoyl-[acp] + NADPH + H+ (R04543, EC 1.1.1.100). Catalysed by 3-oxoacyl-[acyl-carrier protein] reductase: DNO_0531, fabG.
Step 27: (3R)-3-Hydroxypalmitoyl-[acyl-carrier protein] <=> trans-Hexadec-2-enoyl-[acp]. (3R)-3-Hydroxypalmitoyl-[acyl-carrier protein] <=> trans-Hexadec-2-enoyl-[acp] + H2O (R04544, EC 4.2.1.59). Catalysed by 3-hydroxyacyl-[acyl-carrier protein] dehydratase / trans-2-decenoyl-[acyl-carrier protein] isomerase: fabA; 3-hydroxyacyl-[acyl-carrier-protein] dehydratase: fabZ.
Step 28: trans-Hexadec-2-enoyl-[acp] <=> Hexadecanoyl-[acp]. Hexadecanoyl-[acp] + NAD+ <=> trans-Hexadec-2-enoyl-[acp] + NADH + H+ (R04969, EC 1.3.1.9). Catalysed by enoyl-[acyl-carrier protein] reductase I: DNO_0074. Alternatively: Hexadecanoyl-[acp] + NADP+ <=> trans-Hexadec-2-enoyl-[acp] + NADPH + H+ (R04970, EC 1.3.1.10). Catalysed by enoyl-[acyl-carrier protein] reductase I: DNO_0074.

Tetrahydrofolate biosynthesis, GTP => THF (module M00126, complete in this genome):
Step 1: GTP <=> Formamidopyrimidine nucleoside triphosphate. GTP + H2O <=> Formamidopyrimidine nucleoside triphosphate (R00428, EC 3.5.4.16). Catalysed by GTP cyclohydrolase IB: DNO_1248.
Step 2: Formamidopyrimidine nucleoside triphosphate <=> 2,5-Diaminopyrimidine nucleoside triphosphate. Formamidopyrimidine nucleoside triphosphate + H2O <=> 2,5-Diaminopyrimidine nucleoside triphosphate + Formate (R05046, EC 3.5.4.16). Catalysed by GTP cyclohydrolase IB: DNO_1248.
Step 3: 2,5-Diaminopyrimidine nucleoside triphosphate <=> 2,5-Diamino-6-(5'-triphosphoryl-3',4'-trihydroxy-2'-oxopentyl)-amino-4-oxopyrimidine (R05048, EC 3.5.4.16). Catalysed by GTP cyclohydrolase IB: DNO_1248.
Step 4: 2,5-Diamino-6-(5'-triphosphoryl-3',4'-trihydroxy-2'-oxopentyl)-amino-4-oxopyrimidine <=> 7,8-Dihydroneopterin 3'-triphosphate. 7,8-Dihydroneopterin 3'-triphosphate + H2O <=> 2,5-Diamino-6-(5'-triphosphoryl-3',4'-trihydroxy-2'-oxopentyl)-amino-4-oxopyrimidine (R04639, EC 3.5.4.16). Catalysed by GTP cyclohydrolase IB: DNO_1248.
Step 5: 7,8-Dihydroneopterin 3'-triphosphate <=> Dihydroneopterin phosphate. Reaction R04638. No gene is listed for this step.
Step 6: Dihydroneopterin phosphate <=> 7,8-Dihydroneopterin. Reaction R04621. No gene is listed for this step.
- Alternative to steps 5-6: 7,8-Dihydroneopterin 3'-triphosphate <=> 7,8-Dihydroneopterin. 7,8-Dihydroneopterin 3'-triphosphate + 3 H2O <=> 7,8-Dihydroneopterin + 3 Orthophosphate (R04620, EC 3.1.3.1). Catalysed by alkaline phosphatase: DNO_0105.
Step 7: 7,8-Dihydroneopterin <=> 6-(Hydroxymethyl)-7,8-dihydropterin. 7,8-Dihydroneopterin <=> Glycolaldehyde + 6-(Hydroxymethyl)-7,8-dihydropterin (R03504, EC 4.1.2.25). Catalysed by 7,8-dihydroneopterin aldolase/epimerase/oxygenase: folB (DNO_1076).
Step 8: 6-(Hydroxymethyl)-7,8-dihydropterin <=> 6-Hydroxymethyl-7,8-dihydropterin diphosphate. ATP + 6-(Hydroxymethyl)-7,8-dihydropterin <=> AMP + 6-Hydroxymethyl-7,8-dihydropterin diphosphate (R03503, EC 2.7.6.3). Catalysed by 2-amino-4-hydroxy-6-hydroxymethyldihydropteridine diphosphokinase: DNO_0117.
Step 9: From the product of step 7: 6-(Hydroxymethyl)-7,8-dihydropterin <=> Dihydropteroate. 6-(Hydroxymethyl)-7,8-dihydropterin + 4-Aminobenzoate <=> Dihydropteroate + H2O (R03066, EC 2.5.1.15). Catalysed by dihydropteroate synthase: folP (DNO_1237).
Step 10: From the product of step 8: 6-Hydroxymethyl-7,8-dihydropterin diphosphate <=> Dihydropteroate. 6-Hydroxymethyl-7,8-dihydropterin diphosphate + 4-Aminobenzoate <=> Diphosphate + Dihydropteroate (R03067, EC 2.5.1.15). Catalysed by dihydropteroate synthase: folP.
Step 11: Dihydropteroate <=> Dihydrofolate. ATP + Dihydropteroate + L-Glutamate <=> ADP + Orthophosphate + Dihydrofolate (R02237, EC 6.3.2.12, 6.3.2.17). Catalysed by dihydrofolate synthase / folylpolyglutamate synthase: folC (DNO_0404).
Step 12: Dihydrofolate <=> Tetrahydrofolate. Tetrahydrofolate + NAD+ <=> Dihydrofolate + NADH + H+ (R00936, EC 1.5.1.3). Catalysed by dihydrofolate reductase: folA (DNO_0789). Alternatively: Tetrahydrofolate + NADP+ <=> Dihydrofolate + NADPH + H+ (R00939, EC 1.5.1.3). Catalysed by dihydrofolate reductase: folA.

De novo purine biosynthesis, PRPP + glutamine => IMP (module M00048, complete in this genome):
Step 1: 5-Phospho-alpha-D-ribose 1-diphosphate + L-Glutamine <=> 5-Phosphoribosylamine. 5-Phosphoribosylamine + Diphosphate + L-Glutamate <=> L-Glutamine + 5-Phospho-alpha-D-ribose 1-diphosphate + H2O (R01072, EC 2.4.2.14). Catalysed by amidophosphoribosyltransferase: purF (DNO_0088), vrlG (DNO_0185).
Step 2: 5-Phosphoribosylamine <=> 5'-Phosphoribosylglycinamide. ATP + 5-Phosphoribosylamine + Glycine <=> ADP + Orthophosphate + 5'-Phosphoribosylglycinamide (R04144, EC 6.3.4.13). Catalysed by phosphoribosylamine---glycine ligase: purD (DNO_0940).
Step 3: 5'-Phosphoribosylglycinamide <=> 5'-Phosphoribosyl-N-formylglycinamide. 10-Formyltetrahydrofolate + 5'-Phosphoribosylglycinamide <=> Tetrahydrofolate + 5'-Phosphoribosyl-N-formylglycinamide (R04325, EC 2.1.2.2). Catalysed by phosphoribosylglycinamide formyltransferase 1: purN (DNO_0207).
Step 4: 5'-Phosphoribosyl-N-formylglycinamide <=> 2-(Formamido)-N1-(5'-phosphoribosyl)acetamidine. ATP + 5'-Phosphoribosyl-N-formylglycinamide + L-Glutamine + H2O <=> ADP + Orthophosphate + 2-(Formamido)-N1-(5'-phosphoribosyl)acetamidine + L-Glutamate (R04463, EC 6.3.5.3). Catalysed by phosphoribosylformylglycinamidine synthase: DNO_1110.
Step 5: 2-(Formamido)-N1-(5'-phosphoribosyl)acetamidine <=> Aminoimidazole ribotide. ATP + 2-(Formamido)-N1-(5'-phosphoribosyl)acetamidine <=> ADP + Orthophosphate + Aminoimidazole ribotide (R04208, EC 6.3.3.1). Catalysed by phosphoribosylformylglycinamidine cyclo-ligase: purM (DNO_1113).
Step 6: Aminoimidazole ribotide <=> 5-Carboxyamino-1-(5-phospho-D-ribosyl)imidazole. ATP + Aminoimidazole ribotide + HCO3- <=> ADP + Orthophosphate + 5-Carboxyamino-1-(5-phospho-D-ribosyl)imidazole (R07404, EC 6.3.4.18). Catalysed by 5-(carboxyamino)imidazole ribonucleotide synthase: purK (DNO_0078).
Step 7: 5-Carboxyamino-1-(5-phospho-D-ribosyl)imidazole <=> 1-(5-Phospho-D-ribosyl)-5-amino-4-imidazolecarboxylate (R07405, EC 5.4.99.18). Catalysed by 5-(carboxyamino)imidazole ribonucleotide mutase: purE (DNO_0077).
Step 8: 1-(5-Phospho-D-ribosyl)-5-amino-4-imidazolecarboxylate <=> 1-(5'-Phosphoribosyl)-5-amino-4-(N-succinocarboxamide)-imidazole. ATP + 1-(5-Phospho-D-ribosyl)-5-amino-4-imidazolecarboxylate + L-Aspartate <=> ADP + Orthophosphate + 1-(5'-Phosphoribosyl)-5-amino-4-(N-succinocarboxamide)-imidazole (R04591, EC 6.3.2.6). Catalysed by phosphoribosylaminoimidazole-succinocarboxamide synthase: purC (DNO_1112).
Step 9: 1-(5'-Phosphoribosyl)-5-amino-4-(N-succinocarboxamide)-imidazole <=> 1-(5'-Phosphoribosyl)-5-amino-4-imidazolecarboxamide. 1-(5'-Phosphoribosyl)-5-amino-4-(N-succinocarboxamide)-imidazole <=> Fumarate + 1-(5'-Phosphoribosyl)-5-amino-4-imidazolecarboxamide (R04559, EC 4.3.2.2). Catalysed by adenylosuccinate lyase: purB (DNO_0667).
Step 10: 1-(5'-Phosphoribosyl)-5-amino-4-imidazolecarboxamide <=> 1-(5'-Phosphoribosyl)-5-formamido-4-imidazolecarboxamide. 10-Formyltetrahydrofolate + 1-(5'-Phosphoribosyl)-5-amino-4-imidazolecarboxamide <=> Tetrahydrofolate + 1-(5'-Phosphoribosyl)-5-formamido-4-imidazolecarboxamide (R04560, EC 2.1.2.3). Catalysed by phosphoribosylaminoimidazolecarboxamide formyltransferase / IMP cyclohydrolase: purH (DNO_0918).
Step 11: 1-(5'-Phosphoribosyl)-5-formamido-4-imidazolecarboxamide <=> IMP. IMP + H2O <=> 1-(5'-Phosphoribosyl)-5-formamido-4-imidazolecarboxamide (R01127, EC 3.5.4.10). Catalysed by phosphoribosylaminoimidazolecarboxamide formyltransferase / IMP cyclohydrolase: purH.

Heme biosynthesis, plants and bacteria, glutamate => heme (module M00121, complete in this genome):
Step 1: L-Glutamate <=> L-Glutamyl-tRNA(Glu). tRNA(Glu) + L-Glutamate + ATP <=> L-Glutamyl-tRNA(Glu) + Diphosphate + AMP (R05578, EC 6.1.1.17). Catalysed by glutamyl-tRNA synthetase: gltX (DNO_0734).
Step 2: L-Glutamyl-tRNA(Glu) <=> (S)-4-Amino-5-oxopentanoate. L-Glutamyl-tRNA(Glu) + NADPH + H+ <=> (S)-4-Amino-5-oxopentanoate + tRNA(Glu) + NADP+ (R04109, EC 1.2.1.70). Catalysed by glutamyl-tRNA reductase: hemA (DNO_0069).
Step 3: (S)-4-Amino-5-oxopentanoate <=> 5-Aminolevulinate. 5-Aminolevulinate <=> (S)-4-Amino-5-oxopentanoate (R02272, EC 5.4.3.8). Catalysed by glutamate-1-semialdehyde 2,1-aminomutase: hemL (DNO_1024).
Step 4: 5-Aminolevulinate <=> Porphobilinogen. 2 5-Aminolevulinate <=> Porphobilinogen + 2 H2O (R00036, EC 4.2.1.24). Catalysed by porphobilinogen synthase: hemB (DNO_0510).
Step 5: Porphobilinogen <=> Hydroxymethylbilane. 4 Porphobilinogen + H2O <=> Hydroxymethylbilane + 4 Ammonia (R00084, EC 2.5.1.61). Catalysed by hydroxymethylbilane synthase: hemC (DNO_0299).
Step 6: Hydroxymethylbilane <=> Uroporphyrinogen III. Hydroxymethylbilane <=> Uroporphyrinogen III + H2O (R03165, EC 4.2.1.75). Catalysed by uroporphyrinogen-III synthase: hemD (DNO_0298).
Step 7: Uroporphyrinogen III <=> Coproporphyrinogen III. Uroporphyrinogen III <=> Coproporphyrinogen III + 4 CO2 (R03197, EC 4.1.1.37). Catalysed by uroporphyrinogen decarboxylase: hemE (DNO_1332).
Step 8: Coproporphyrinogen III <=> Protoporphyrinogen IX. Coproporphyrinogen III + 2 S-Adenosyl-L-methionine <=> Protoporphyrinogen IX + 2 CO2 + 2 L-Methionine + 2 5'-Deoxyadenosine (R06895, EC 1.3.98.3). Catalysed by oxygen-independent coproporphyrinogen III oxidase: hemN-1 (DNO_0087).
Step 9: Protoporphyrinogen IX <=> Protoporphyrin. Protoporphyrinogen IX + 3 Quinone <=> Protoporphyrin + 3 Hydroquinone (R09489, EC 1.3.5.3). Catalysed by menaquinone-dependent protoporphyrinogen oxidase: DNO_0458.
Step 10: Protoporphyrin <=> Heme. Protoporphyrin + Fe2+ <=> Heme + 2 H+ (R00310, EC 4.98.1.1). Catalysed by protoporphyrin/coproporphyrin ferrochelatase: hemH (DNO_1249).

Shikimate pathway, phosphoenolpyruvate + erythrose-4P => chorismate (module M00022, complete in this genome):
Step 1: Phosphoenolpyruvate + D-Erythrose 4-phosphate <=> 2-Dehydro-3-deoxy-D-arabino-heptonate 7-phosphate. Phosphoenolpyruvate + D-Erythrose 4-phosphate + H2O <=> 2-Dehydro-3-deoxy-D-arabino-heptonate 7-phosphate + Orthophosphate (R01826, EC 2.5.1.54). Catalysed by 3-deoxy-7-phosphoheptulonate synthase: DNO_1003.
Step 2: 2-Dehydro-3-deoxy-D-arabino-heptonate 7-phosphate <=> 3-Dehydroquinate. 2-Dehydro-3-deoxy-D-arabino-heptonate 7-phosphate <=> 3-Dehydroquinate + Orthophosphate (R03083, EC 4.2.3.4). Catalysed by 3-dehydroquinate synthase: aroB (DNO_1084).
Step 3: 3-Dehydroquinate <=> 3-Dehydroshikimate. 3-Dehydroquinate <=> 3-Dehydroshikimate + H2O (R03084, EC 4.2.1.10). Catalysed by 3-dehydroquinate dehydratase II: aroQ (DNO_0419).
Step 4: 3-Dehydroshikimate <=> Shikimate. Shikimate + NADP+ <=> 3-Dehydroshikimate + NADPH + H+ (R02413, EC 1.1.1.25). Catalysed by shikimate dehydrogenase: aroE (DNO_0509).
Step 5: Shikimate <=> Shikimate 3-phosphate. ATP + Shikimate <=> ADP + Shikimate 3-phosphate (R02412, EC 2.7.1.71). Catalysed by shikimate kinase: aroK (DNO_0611).
Step 6: Shikimate 3-phosphate <=> 5-O-(1-Carboxyvinyl)-3-phosphoshikimate. Phosphoenolpyruvate + Shikimate 3-phosphate <=> Orthophosphate + 5-O-(1-Carboxyvinyl)-3-phosphoshikimate (R03460, EC 2.5.1.19). Catalysed by 3-phosphoshikimate 1-carboxyvinyltransferase: aroA (DNO_0111).
Step 7: 5-O-(1-Carboxyvinyl)-3-phosphoshikimate <=> Chorismate. 5-O-(1-Carboxyvinyl)-3-phosphoshikimate <=> Chorismate + Orthophosphate (R01714, EC 4.2.3.5). Catalysed by chorismate synthase: aroC (DNO_1072).

UDP-MurNAc biosynthesis, Fru-6P => UDP-MurNAc (module M00995, complete in this genome):
Step 1: D-Fructose 6-phosphate <=> D-Glucosamine 6-phosphate. L-Glutamine + D-Fructose 6-phosphate <=> L-Glutamate + D-Glucosamine 6-phosphate (R00768, EC 2.6.1.16). Catalysed by glutamine---fructose-6-phosphate transaminase (isomerizing): glmS (DNO_0528).
Step 2: D-Glucosamine 6-phosphate <=> alpha-D-Glucosamine 1-phosphate. alpha-D-Glucosamine 1-phosphate <=> D-Glucosamine 6-phosphate (R02060, EC 5.4.2.10). Catalysed by phosphoglucosamine mutase: glmM (DNO_0815).
Step 3: alpha-D-Glucosamine 1-phosphate <=> N-Acetyl-alpha-D-glucosamine 1-phosphate. Acetyl-CoA + alpha-D-Glucosamine 1-phosphate <=> CoA + N-Acetyl-alpha-D-glucosamine 1-phosphate (R05332, EC 2.3.1.157). Catalysed by bifunctional UDP-N-acetylglucosamine pyrophosphorylase / glucosamine-1-phosphate N-acetyltransferase: glmU (DNO_1140).
Step 4: N-Acetyl-alpha-D-glucosamine 1-phosphate <=> UDP-N-acetyl-alpha-D-glucosamine. UTP + N-Acetyl-alpha-D-glucosamine 1-phosphate <=> Diphosphate + UDP-N-acetyl-alpha-D-glucosamine (R00416, EC 2.7.7.23). Catalysed by bifunctional UDP-N-acetylglucosamine pyrophosphorylase / glucosamine-1-phosphate N-acetyltransferase: glmU.
Step 5: UDP-N-acetyl-alpha-D-glucosamine <=> UDP-N-acetyl-3-(1-carboxyvinyl)-D-glucosamine. Phosphoenolpyruvate + UDP-N-acetyl-alpha-D-glucosamine <=> UDP-N-acetyl-3-(1-carboxyvinyl)-D-glucosamine + Orthophosphate (R00660, EC 2.5.1.7). Catalysed by UDP-N-acetylglucosamine 1-carboxyvinyltransferase: murA (DNO_0853).
Step 6: UDP-N-acetyl-3-(1-carboxyvinyl)-D-glucosamine <=> UDP-N-acetylmuramate. UDP-N-acetylmuramate + NAD+ <=> UDP-N-acetyl-3-(1-carboxyvinyl)-D-glucosamine + NADH + H+ (R03191, EC 1.3.1.98). Catalysed by UDP-N-acetylmuramate dehydrogenase: murB (DNO_0436). Alternatively: UDP-N-acetylmuramate + NADP+ <=> UDP-N-acetyl-3-(1-carboxyvinyl)-D-glucosamine + NADPH + H+ (R03192, EC 1.3.1.98). Catalysed by UDP-N-acetylmuramate dehydrogenase: murB.

Glycolysis, core module involving three-carbon compounds (module M00002, complete in this genome):
Step 1: Glycerone phosphate <=> D-Glyceraldehyde 3-phosphate. D-Glyceraldehyde 3-phosphate <=> Glycerone phosphate (R01015, EC 5.3.1.1). Catalysed by triosephosphate isomerase (TIM): tpiA (DNO_0814).
Step 2: D-Glyceraldehyde 3-phosphate <=> 3-Phospho-D-glyceroyl phosphate. D-Glyceraldehyde 3-phosphate + Orthophosphate + NAD+ <=> 3-Phospho-D-glyceroyl phosphate + NADH + H+ (R01061, EC 1.2.1.12). Catalysed by glyceraldehyde 3-phosphate dehydrogenase (phosphorylating): gap (DNO_0092).
Step 3: 3-Phospho-D-glyceroyl phosphate <=> 3-Phospho-D-glycerate. ATP + 3-Phospho-D-glycerate <=> ADP + 3-Phospho-D-glyceroyl phosphate (R01512, EC 2.7.2.3). Catalysed by phosphoglycerate kinase: pgk (DNO_1036).
Step 4: 3-Phospho-D-glycerate <=> 2-Phospho-D-glycerate. 2-Phospho-D-glycerate <=> 3-Phospho-D-glycerate (R01518, EC 5.4.2.11). Catalysed by 2,3-bisphosphoglycerate-dependent phosphoglycerate mutase: DNO_0706.
Step 5: 2-Phospho-D-glycerate <=> Phosphoenolpyruvate. 2-Phospho-D-glycerate <=> Phosphoenolpyruvate + H2O (R00658, EC 4.2.1.11). Catalysed by enolase 1/2/3: eno (DNO_0362).
Step 6: Phosphoenolpyruvate <=> Pyruvate. ATP + Pyruvate <=> ADP + Phosphoenolpyruvate (R00200, EC 2.7.1.40). Catalysed by pyruvate kinase: pyk (DNO_1200).

Pentose phosphate pathway, oxidative phase, glucose-6P => ribulose-5P (module M00006, complete in this genome):
Step 1: beta-D-Glucose 6-phosphate <=> D-Glucono-1,5-lactone 6-phosphate. beta-D-Glucose 6-phosphate + NADP+ <=> D-Glucono-1,5-lactone 6-phosphate + NADPH + H+ (R02736, EC 1.1.1.363, 1.1.1.49). Catalysed by glucose-6-phosphate 1-dehydrogenase: zwf (DNO_1223). Alternatively: beta-D-Glucose 6-phosphate + NAD+ <=> D-Glucono-1,5-lactone 6-phosphate + NADH + H+ (R10907, EC 1.1.1.363). Catalysed by glucose-6-phosphate 1-dehydrogenase: zwf.
Step 2: D-Glucono-1,5-lactone 6-phosphate <=> 6-Phospho-D-gluconate. D-Glucono-1,5-lactone 6-phosphate + H2O <=> 6-Phospho-D-gluconate (R02035, EC 3.1.1.31). Catalysed by 6-phosphogluconolactonase: pgl (DNO_1222).
Step 3: 6-Phospho-D-gluconate <=> D-Ribulose 5-phosphate. 6-Phospho-D-gluconate + NADP+ <=> D-Ribulose 5-phosphate + CO2 + NADPH + H+ (R01528, EC 1.1.1.44). Catalysed by 6-phosphogluconate dehydrogenase: gnd (DNO_1236). Alternatively: 6-Phospho-D-gluconate + NAD+ <=> D-Ribulose 5-phosphate + CO2 + NADH + H+ (R10221, EC 1.1.1.343). Catalysed by 6-phosphogluconate dehydrogenase: gnd.

Coenzyme A biosynthesis, pantothenate => CoA (module M00120, complete in this genome):
Step 1: Pantothenate <=> D-4'-Phosphopantothenate. ATP + Pantothenate <=> ADP + D-4'-Phosphopantothenate (R03018, EC 2.7.1.33). Catalysed by type III pantothenate kinase: DNO_0542.
Step 2: D-4'-Phosphopantothenate <=> (R)-4'-Phosphopantothenoyl-L-cysteine. CTP + D-4'-Phosphopantothenate + L-Cysteine <=> CMP + Diphosphate + (R)-4'-Phosphopantothenoyl-L-cysteine (R04231, EC 6.3.2.5). Catalysed by phosphopantothenoylcysteine decarboxylase / phosphopantothenate---cysteine ligase: coaBC (DNO_0823).
Step 3: (R)-4'-Phosphopantothenoyl-L-cysteine <=> Pantetheine 4'-phosphate. (R)-4'-Phosphopantothenoyl-L-cysteine <=> Pantetheine 4'-phosphate + CO2 (R03269, EC 4.1.1.36). Catalysed by phosphopantothenoylcysteine decarboxylase / phosphopantothenate---cysteine ligase: coaBC.
Step 4: Pantetheine 4'-phosphate <=> Dephospho-CoA. ATP + Pantetheine 4'-phosphate <=> Diphosphate + Dephospho-CoA (R03035, EC 2.7.7.3). Catalysed by pantetheine-phosphate adenylyltransferase: coaD (DNO_1005).
Step 5: Dephospho-CoA <=> CoA. ATP + Dephospho-CoA <=> ADP + CoA (R00130, EC 2.7.1.24). Catalysed by dephospho-CoA kinase: coaE (DNO_1122).

Glycine cleavage system (module M00621, complete in this genome):
Step 1: Glycine + Lipoylprotein <=> [Protein]-S8-aminomethyldihydrolipoyllysine + CO2 (R03425, EC 1.4.4.2). Catalysed by glycine cleavage system P protein (glycine dehydrogenase): gcvP (DNO_1069).
Step 2: [Protein]-S8-aminomethyldihydrolipoyllysine + Tetrahydrofolate <=> Dihydrolipoylprotein + 5,10-Methylenetetrahydrofolate + Ammonia (R04125, EC 2.1.2.10). Catalysed by glycine cleavage system T protein (aminomethyltransferase): gcvT (DNO_1197).
Step 3: Dihydrolipoylprotein <=> Lipoylprotein. Dihydrolipoylprotein + NAD+ <=> Lipoylprotein + NADH + H+ (R03815, EC 1.8.1.4). Catalysed by dihydrolipoyl dehydrogenase: lpdA (DNO_1100).
Step 4: From the substrate of step 2: Glycine + Tetrahydrofolate <=> Ammonia + 5,10-Methylenetetrahydrofolate. Glycine + Tetrahydrofolate + NAD+ <=> 5,10-Methylenetetrahydrofolate + Ammonia + CO2 + NADH + H+ (R01221, EC 1.4.1.27). Catalysed by glycine cleavage system P protein (glycine dehydrogenase): gcvP; dihydrolipoyl dehydrogenase: lpdA; glycine cleavage system T protein (aminomethyltransferase): gcvT; glycine cleavage system H protein: gcvH (DNO_1070).

Fatty acid biosynthesis, initiation (module M00082, complete in this genome):
Step 1: Acetyl-CoA <=> Malonyl-CoA. ATP + Acetyl-CoA + HCO3- <=> ADP + Orthophosphate + Malonyl-CoA (R00742, EC 6.4.1.2). Catalysed by acetyl-CoA carboxylase, biotin carboxylase subunit: accC (DNO_0421); acetyl-CoA carboxylase carboxyl transferase subunit alpha: accA (DNO_1091); acetyl-CoA carboxylase carboxyl transferase subunit beta: accD (DNO_0405); acetyl-CoA carboxylase biotin carboxyl carrier protein: accB (DNO_0420).
Step 2: Malonyl-CoA <=> Malonyl-[acyl-carrier protein]. Malonyl-CoA + Acyl-carrier protein <=> CoA + Malonyl-[acyl-carrier protein] (R01626, EC 2.3.1.39). Catalysed by [acyl-carrier-protein] S-malonyltransferase: fabD (DNO_1208).
Step 3: From the substrate of step 1: Acetyl-CoA <=> Acetyl-[acyl-carrier protein]. Reaction R01624. No gene is listed for this step.
Step 4: Acetyl-[acyl-carrier protein] + Malonyl-[acyl-carrier protein] <=> Acetoacetyl-[acp]. Reaction R04355 (fabB, fabF), as in step 1 of module M00083.
- Alternative to steps 3-4: Acetyl-CoA + Malonyl-[acyl-carrier protein] <=> Acetoacetyl-[acp]. Acetyl-CoA + Malonyl-[acyl-carrier protein] <=> Acetoacetyl-[acp] + CoA + CO2 (R10707, EC 2.3.1.180). Catalysed by 3-oxoacyl-[acyl-carrier-protein] synthase III: fabH (DNO_1207).
